GCA_010669225.1 (dienerlab/2026_strain_course): formaldehyde oxidation I
Organism: an organism or community that the file does not name
8 reactions and 3 genes.

1. D-glucose-6-phosphate aldose-ketose-isomerase, EC 5.3.1.9
   D-glucose-6-phosphate <-> D-fructose-6-phosphate  (cytosol)
   Genes: CP048627_1_2118
   KEGG R00771; MetaNetX MNXR106678

2. beta-D-Glucose 6-phosphate ketol-isomerase, EC 5.3.1.9
   beta-D-Glucose 6-phosphate <-> D-fructose-6-phosphate  (cytosol)
   Genes: CP048627_1_2118

3. D-glucose-6-phosphate:NADP+ 1-oxidoreductase, EC 1.1.1.49
   NADP + D-glucose-6-phosphate <-> H+ + NADPH + 6-phospho-D-glucono-1-5-lactone  (cytosol)
   Genes: CP048627_1_1275
   KEGG R00835; MetaNetX MNXR99907

4. beta-D-Glucose-6-phosphate:NADP+ 1-oxoreductase, EC 1.1.1.49
   NADP + beta-D-Glucose 6-phosphate <-> H+ + NADPH + 6-phospho-D-glucono-1-5-lactone  (cytosol)
   Genes: CP048627_1_1275
   KEGG R02736; MetaNetX MNXR99903

5. D-glucose-6-phosphate:NADP+ 1-oxidoreductase, EC 1.1.1.49
   NADP + 6-O-phosphonato-alpha-D-glucopyranose <-> H+ + NADPH + 6-phospho-D-glucono-1-5-lactone  (cytosol)
   Genes: CP048627_1_1275

6. alpha-D-Glucose 6-phosphate ketol-isomerase, EC 5.3.1.9
   D-glucose-6-phosphate <-> beta-D-Glucose 6-phosphate  (cytosol)
   Genes: CP048627_1_2118

7. rxn11040, EC 1.1.1.44
   NAD + 6-Phospho-D-gluconate -> CO2 + NADH + D-Ribulose5-phosphate  (cytosol)
   Genes: CP048627_1_2355
   KEGG R10221; MetaNetX MNXR113581

8. alpha-D-Glucose 6-phosphate ketol-isomerase, EC 5.3.1.9
   6-O-phosphonato-alpha-D-glucopyranose <-> 6-O-phosphonato-beta-D-fructofuranose  (cytosol)
   Genes: CP048627_1_2118

Genes: CP048627_1_2118, CP048627_1_1275, CP048627_1_2355